One subsystem of AGORA2 Escherichia coli KTE104, a genome-scale metabolic model of Escherichia coli KTE104, version 2.01: 16 reactions and 23 genes.

1. 3,4-Dihydroxy-2-butanone-4-phosphate synthase, EC 4.1.99.12
   D-ribulose 5-phosphate(2-) → 3,4-dihydroxy-2-butanone 4-phosphate + Formate + proton  (cytosol)
   Genes: 1169372.3.3243_6.peg
   MetaNetX MNXR26412

2. riboflavin synthase, EC 2.5.1.9
   4-(1-D-Ribitylamino)-5-aminouracil + 3,4-dihydroxy-2-butanone 4-phosphate → 6,7-Dimethyl-8-(1-D-ribityl)lumazine + 2 Water + hydrogenphosphate  (cytosol)
   Genes: 1169372.3.421_8.peg
   MetaNetX MNXR82301

3. riboflavin synthase, EC 2.5.1.9
   2 6,7-Dimethyl-8-(1-D-ribityl)lumazine → 4-(1-D-Ribitylamino)-5-aminouracil + Riboflavin  (cytosol)
   Genes: 1169372.3.1672_10.peg
   MetaNetX MNXR84099

4. CTP:riboflavin 5-phosphotransferase
   CTP + Riboflavin ⇌ CDP + FMN + proton  (cytosol)
   Genes: WP_001296434.1

5. Acid Phosphatase (FMN), EC 3.1.3.2
   FMN + Water → hydrogenphosphate + Riboflavin  (cytosol)
   Genes: WP_000114252.1
   MetaNetX MNXR68280

6. Riboflavin Kinase, EC 2.7.1.26
   ATP + Riboflavin → ADP + FMN + proton  (cytosol)
   Genes: 1169372.3.20_19_17.peg
   KEGG R00549; MetaNetX MNXR103429

7. FMN Adenylyltransferase, EC 2.7.7.2
   ATP + FMN + proton → Flavin adenine dinucleotide oxidized + Diphosphate  (cytosol)
   Genes: 1169372.3.20_19_17.peg
   Rhea 17240; KEGG R00161; MetaNetX MNXR95501

8. FMN reductase, EC 1.5.1.29
   FMN + proton + Nicotinamide adenine dinucleotide - reduced → Reduced FMN + Nicotinamide adenine dinucleotide  (cytosol)
   Genes: WI5_RS20675 or WP_001179442.1
   MetaNetX MNXR69003

9. diaminohydroxyphosphoribosylaminopryrimidine deaminase (25drapp), EC 3.5.4.26
   2,5-Diamino-6-(ribosylamino)-4-(3H)-pyrimidinone 5-phosphate + Water + proton → 5-Amino-6-(5-phosphoribosylamino)uracil + Ammonium  (cytosol)
   Genes: 1169372.3.420_2_5.peg

10. 5-amino-6-(5-phosphoribosylamino)uracil reductase, EC 1.1.1.193
   5-Amino-6-(5-phosphoribosylamino)uracil + proton + Nicotinamide adenine dinucleotide phosphate - reduced → 5-Amino-6-(5-phosphoribitylamino)uracil + Nicotinamide adenine dinucleotide phosphate  (cytosol)
   Genes: 1169372.3.420_2_5.peg
   MetaNetX MNXR745

11. pyrimidine phosphatase, EC 3.1.3.-
   5-Amino-6-(5-phosphoribitylamino)uracil + Water → 4-(1-D-Ribitylamino)-5-aminouracil + hydrogenphosphate  (cytosol)
   Genes: WP_001535405.1
   MetaNetX MNXR4352

12. Ferroxidase, EC 1.16.3.1
   4 Fe2+ + 4 proton + O2 → 4 Fe3+ + 2 Water  (cytosol)
   Genes: WI5_RS21495
   MetaNetX MNXR2250

13. GTP cyclohydrolase II, EC 3.5.4.25
   GTP + 3 Water → 2,5-Diamino-6-hydroxy-4-(5-phosphoribosylamino)-pyrimidine + Formate + 2 proton + Diphosphate  (cytosol)
   Genes: 1169372.3.1361.peg
   MetaNetX MNXR2835

14. diaminohydroxyphosphoribosylaminopyrimidine deaminase, EC 3.5.4.26
   2,5-Diamino-6-hydroxy-4-(5-phosphoribosylamino)-pyrimidine + Water + proton → 5-Amino-6-(5-phosphoribosylamino)uracil + Ammonium  (cytosol)
   Genes: (WI5_RS00920 and WI5_RS00920) or (WI5_RS10045 or WP_000012245.1)
   MetaNetX MNXR82287

15. GTP diphosphokinase, EC 2.7.6.5
   ATP + GTP → AMP + Guanosine 3-diphosphate 5-triphosphate + proton  (cytosol)
   Genes: WI5_RS10570 or WI5_RS05890 or WP_000226797.1
   MetaNetX MNXR69192

16. 5-Nucleotidase (dTMP), EC 3.1.3.35, 3.1.3.5, 3.1.3.89
   Water + NMN → hydrogenphosphate + N-Ribosylnicotinamide  (cytosol)
   Genes: (WI5_RS03805 or WI5_RS00595 or WI5_RS03815 or WI5_RS03820) or WI5_RS03160
   MetaNetX MNXR15016

Genes: WP_000114252.1, 1169372.3.420_2_5.peg, 1169372.3.3243_6.peg, WI5_RS00920, WI5_RS10045, WP_000012245.1, WI5_RS21495, 1169372.3.20_19_17.peg, WI5_RS20675, WP_001179442.1, 1169372.3.1361.peg, WI5_RS10570, WI5_RS05890, WP_000226797.1, WI5_RS03805, WI5_RS00595, WI5_RS03815, WI5_RS03820, WI5_RS03160, WP_001535405.1, WP_001296434.1, 1169372.3.421_8.peg, 1169372.3.1672_10.peg

Subsystem: Vitamin B2 metabolism